One subsystem of Path2Models BMID000000140288, a genome-scale metabolic model of Mesorhizobium sp. (strain BNC1): 8 reactions and 20 genes.
The model assigns no subsystems; reactions are grouped by the KEGG pathway of their KEGG reaction, so a group may be only a fragment of its pathway. Arrows are two-way because the pipeline did not curate directions.

reaction | equation | compartment | EC | gene rule | PMID
L-Gulono-1,4-lactone lactonohydrolase | H2O + L-gulono-1,4-lactone ⇌ H(+) + L-gulonate | intracellular | 3.1.1.17, 3.1.1.25 | Meso_3770 or MetaCyc_GI09_3833_MONOMER | -
5-Dehydro-4-deoxy-D-glucarate tartronate-semialdehyde-lyase | pyruvate + 2-hydroxy-3-oxopropanoate ⇌ 5-dehydro-4-deoxy-D-glucarate(2-) | intracellular | 4.1.2.20 | MetaCyc_GI09_2541_MONOMER | -
galactarate hydro-lyase (5-dehydro-4-deoxy-D-glucarate-forming) | H2O + 5-dehydro-4-deoxy-D-glucarate(2-) ⇌ D-galactarate | intracellular | 4.2.1.42 | Meso_3970 or MetaCyc_GI09_4036_MONOMER | -
5-Dehydro-4-deoxy-D-glucarate hydro-lyase (decarboxylating) | H(+) + 5-dehydro-4-deoxy-D-glucarate(2-) ⇌ CO(2) + H2O + 2,5-dioxopentanoate | intracellular | 4.2.1.41 | Meso_1947 or MetaCyc_GI09_1981_MONOMER | -
2,5-dioxopentanoate:NADP+ 5-oxidoreductase | H2O + NADP(+) + 2,5-dioxopentanoate ⇌ 2 H(+) + 2-oxoglutarate + NADPH | intracellular | 1.2.1.-, 1.2.1.26, 1.2.1.3 | Meso_0313 or Meso_1958 or Meso_2524 or Meso_3627 or Meso_3974 or Meso_4607 or MetaCyc_GI09_1067_MONOMER | -
UDP-glucose:NAD+ 6-oxidoreductase | H2O + UDP-D-glucose(2-) + 2 NAD(+) ⇌ 3 H(+) + 2 NADH(2-) + UDP-alpha-D-glucuronate(3-) | intracellular | 1.1.1.22 | Meso_0484 or Meso_2782 or MetaCyc_GI09_491_MONOMER or MetaCyc_GI09_494_MONOMER or MetaCyc_GI09_2830_MONOMER | -
L-galactose:NAD+ 1-oxidoreductase | H(+) + NADH(2-) + L-galactono-1,4-lactone ⇌ L-galactopyranose + NAD(+) | intracellular | 1.1.1.122, 1.1.1.316 | Meso_1609 | -
D-Glucuronolactone:NAD+ oxidoreductase | 3 H(+) + NADH(2-) + D-glucarate ⇌ D-glucurono-6,3-lactone + 2 H2O + NAD(+) | intracellular | 1.2.1.3 | Meso_0313 or Meso_1958 or Meso_2524 or Meso_3627 or Meso_3974 or Meso_4607 | -

Genes: Meso_0484, Meso_2782, MetaCyc_GI09_491_MONOMER, MetaCyc_GI09_494_MONOMER, MetaCyc_GI09_2830_MONOMER, Meso_0313, Meso_1958, Meso_2524, Meso_3627, Meso_3974, Meso_4607, MetaCyc_GI09_1067_MONOMER, Meso_1609, Meso_3970, MetaCyc_GI09_4036_MONOMER, Meso_1947, MetaCyc_GI09_1981_MONOMER, Meso_3770, MetaCyc_GI09_3833_MONOMER, MetaCyc_GI09_2541_MONOMER

Subsystem: Ascorbate and aldarate metabolism